A KEGG organism pathway
Organism: Vibrio coralliilyticus RE98 (Prokaryotes > Bacteria > other Gammaproteobacteria > Vibrio) (part 1 of 3)
Derived from the reference map by orthology, which does not show that the pathway is active here.

## Reaction sequence 1
1. L-Glutamate <=> L-Glutamyl-tRNA(Glu). tRNA(Glu) + L-Glutamate + ATP <=> L-Glutamyl-tRNA(Glu) + Diphosphate + AMP (R05578, EC 6.1.1.17). Catalysed by glutamyl-tRNA synthetase: IX92_11380.
2. L-Glutamyl-tRNA(Glu) <=> (S)-4-Amino-5-oxopentanoate. L-Glutamyl-tRNA(Glu) + NADPH + H+ <=> (S)-4-Amino-5-oxopentanoate + tRNA(Glu) + NADP+ (R04109, EC 1.2.1.70). Catalysed by glutamyl-tRNA reductase: hemA (IX92_11090).
3. (S)-4-Amino-5-oxopentanoate <=> 5-Aminolevulinate. 5-Aminolevulinate <=> (S)-4-Amino-5-oxopentanoate (R02272, EC 5.4.3.8). Catalysed by glutamate-1-semialdehyde 2,1-aminomutase: IX92_12685.
4. 5-Aminolevulinate <=> Porphobilinogen. 2 5-Aminolevulinate <=> Porphobilinogen + 2 H2O (R00036, EC 4.2.1.24). Catalysed by porphobilinogen synthase: IX92_00350, IX92_27445.
5. Porphobilinogen <=> Hydroxymethylbilane. 4 Porphobilinogen + H2O <=> Hydroxymethylbilane + 4 Ammonia (R00084, EC 2.5.1.61). Catalysed by hydroxymethylbilane synthase: hemC (IX92_00705).
6. Hydroxymethylbilane <=> Uroporphyrinogen III. Hydroxymethylbilane <=> Uroporphyrinogen III + H2O (R03165, EC 4.2.1.75). Catalysed by uroporphyrinogen-III synthase: IX92_00700.
7. Uroporphyrinogen III <=> Coproporphyrinogen III. Uroporphyrinogen III <=> Coproporphyrinogen III + 4 CO2 (R03197, EC 4.1.1.37). Catalysed by uroporphyrinogen decarboxylase: hemE (IX92_13935).
8. Coproporphyrinogen III <=> Protoporphyrinogen IX. Coproporphyrinogen III + Oxygen <=> Protoporphyrinogen IX + 2 CO2 + 2 H2O (R03220, EC 1.3.3.3). Catalysed by coproporphyrinogen III oxidase: IX92_15750. Alternatively: Coproporphyrinogen III + 2 S-Adenosyl-L-methionine <=> Protoporphyrinogen IX + 2 CO2 + 2 L-Methionine + 2 5'-Deoxyadenosine (R06895, EC 1.3.98.3). Catalysed by oxygen-independent coproporphyrinogen III oxidase: IX92_00390.
9. Protoporphyrinogen IX <=> Protoporphyrin. Protoporphyrinogen IX + 3 Quinone <=> Protoporphyrin + 3 Hydroquinone (R09489, EC 1.3.5.3). Catalysed by menaquinone-dependent protoporphyrinogen oxidase: IX92_00120.
10. Protoporphyrin <=> Heme. Protoporphyrin + Fe2+ <=> Heme + 2 H+ (R00310, EC 4.98.1.1). Catalysed by protoporphyrin/coproporphyrin ferrochelatase: IX92_11415.

## Reaction sequence 2
1. Pyruvate <=> (S)-2-Acetolactate. (S)-2-Acetolactate + CO2 <=> 2 Pyruvate (R00226, EC 2.2.1.6). Catalysed by acetolactate synthase I/II/III large subunit: IX92_01655, IX92_15865, IX92_27325; acetolactate synthase I/III small subunit: ilvH (IX92_01660); acetolactate synthase II small subunit: IX92_15870.
2. (S)-2-Acetolactate <=> 3-Hydroxy-3-methyl-2-oxobutanoic acid (R05071, EC 1.1.1.86). Catalysed by ketol-acid reductoisomerase: IX92_00400.
3. 3-Hydroxy-3-methyl-2-oxobutanoic acid <=> (R)-2,3-Dihydroxy-3-methylbutanoate. (R)-2,3-Dihydroxy-3-methylbutanoate + NADP+ <=> 3-Hydroxy-3-methyl-2-oxobutanoic acid + NADPH + H+ (R04440, EC 1.1.1.86). Catalysed by ketol-acid reductoisomerase: IX92_00400.
* Alternative to steps 2-3: (S)-2-Acetolactate => (R)-2,3-Dihydroxy-3-methylbutanoate. (R)-2,3-Dihydroxy-3-methylbutanoate + NADP+ <=> (S)-2-Acetolactate + NADPH + H+ (R04439, EC 1.1.1.86). Catalysed by ketol-acid reductoisomerase: IX92_00400.
4. (R)-2,3-Dihydroxy-3-methylbutanoate <=> 3-Methyl-2-oxobutanoic acid. (R)-2,3-Dihydroxy-3-methylbutanoate <=> 3-Methyl-2-oxobutanoic acid + H2O (R04441, EC 4.2.1.9). Catalysed by dihydroxy-acid dehydratase: IX92_15880.
5. 3-Methyl-2-oxobutanoic acid <=> L-Valine. L-Valine + 2-Oxoglutarate <=> 3-Methyl-2-oxobutanoic acid + L-Glutamate (R01214, EC 2.6.1.42). Catalysed by branched-chain amino acid aminotransferase: IX92_15875.
6. New starting compound: 2-Oxobutanoate <=> (S)-2-Aceto-2-hydroxybutanoate. Pyruvate + 2-Oxobutanoate <=> (S)-2-Aceto-2-hydroxybutanoate + CO2 (R08648, EC 2.2.1.6). Catalysed by acetolactate synthase I/II/III large subunit: IX92_01655, IX92_15865, IX92_27325; acetolactate synthase I/III small subunit: ilvH; acetolactate synthase II small subunit: IX92_15870.
7. (S)-2-Aceto-2-hydroxybutanoate <=> (R)-3-Hydroxy-3-methyl-2-oxopentanoate (R05069, EC 1.1.1.86). Catalysed by ketol-acid reductoisomerase: IX92_00400.
8. (R)-3-Hydroxy-3-methyl-2-oxopentanoate <=> (R)-2,3-Dihydroxy-3-methylpentanoate. (R)-2,3-Dihydroxy-3-methylpentanoate + NADP+ <=> (R)-3-Hydroxy-3-methyl-2-oxopentanoate + NADPH + H+ (R05068, EC 1.1.1.86). Catalysed by ketol-acid reductoisomerase: IX92_00400.
9. (R)-2,3-Dihydroxy-3-methylpentanoate <=> (S)-3-Methyl-2-oxopentanoic acid. (R)-2,3-Dihydroxy-3-methylpentanoate <=> (S)-3-Methyl-2-oxopentanoic acid + H2O (R05070, EC 4.2.1.9). Catalysed by dihydroxy-acid dehydratase: IX92_15880.
10. (S)-3-Methyl-2-oxopentanoic acid <=> L-Isoleucine. L-Isoleucine + 2-Oxoglutarate <=> (S)-3-Methyl-2-oxopentanoic acid + L-Glutamate (R02199, EC 2.6.1.42). Catalysed by branched-chain amino acid aminotransferase: IX92_15875.

## Reaction sequence 3
1. 5-Phospho-alpha-D-ribose 1-diphosphate <=> 1-(5-Phospho-D-ribosyl)-ATP. 1-(5-Phospho-D-ribosyl)-ATP + Diphosphate <=> ATP + 5-Phospho-alpha-D-ribose 1-diphosphate (R01071, EC 2.4.2.17). Catalysed by ATP phosphoribosyltransferase: hisG (IX92_09535).
2. 1-(5-Phospho-D-ribosyl)-ATP <=> Phosphoribosyl-AMP. 1-(5-Phospho-D-ribosyl)-ATP + H2O <=> Phosphoribosyl-AMP + Diphosphate (R04035, EC 3.6.1.31). Catalysed by phosphoribosyl-AMP cyclohydrolase / phosphoribosyl-ATP pyrophosphohydrolase: IX92_09500.
3. Phosphoribosyl-AMP <=> 5-(5-Phospho-D-ribosylaminoformimino)-1-(5-phosphoribosyl)-imidazole-4-carboxamide. Phosphoribosyl-AMP + H2O <=> 5-(5-Phospho-D-ribosylaminoformimino)-1-(5-phosphoribosyl)-imidazole-4-carboxamide (R04037, EC 3.5.4.19). Catalysed by phosphoribosyl-AMP cyclohydrolase / phosphoribosyl-ATP pyrophosphohydrolase: IX92_09500.
4. 5-(5-Phospho-D-ribosylaminoformimino)-1-(5-phosphoribosyl)-imidazole-4-carboxamide <=> N-(5'-Phospho-D-1'-ribulosylformimino)-5-amino-1-(5''-phospho-D-ribosyl)-4-imidazolecarboxamide (R04640, EC 5.3.1.16). Catalysed by phosphoribosylformimino-5-aminoimidazole carboxamide ribotide isomerase: IX92_09510.
5. N-(5'-Phospho-D-1'-ribulosylformimino)-5-amino-1-(5''-phospho-D-ribosyl)-4-imidazolecarboxamide <=> D-erythro-1-(Imidazol-4-yl)glycerol 3-phosphate. N-(5'-Phospho-D-1'-ribulosylformimino)-5-amino-1-(5''-phospho-D-ribosyl)-4-imidazolecarboxamide + L-Glutamine <=> D-erythro-1-(Imidazol-4-yl)glycerol 3-phosphate + 1-(5'-Phosphoribosyl)-5-amino-4-imidazolecarboxamide + L-Glutamate (R04558, EC 4.3.2.10). Catalysed by imidazole glycerol-phosphate synthase subunit HisF: IX92_09505; imidazole glycerol-phosphate synthase subunit HisH: IX92_09515.
6. D-erythro-1-(Imidazol-4-yl)glycerol 3-phosphate <=> 3-(Imidazol-4-yl)-2-oxopropyl phosphate. D-erythro-1-(Imidazol-4-yl)glycerol 3-phosphate <=> 3-(Imidazol-4-yl)-2-oxopropyl phosphate + H2O (R03457, EC 4.2.1.19). Catalysed by imidazoleglycerol-phosphate dehydratase / histidinol-phosphatase: IX92_09520.
7. 3-(Imidazol-4-yl)-2-oxopropyl phosphate <=> L-Histidinol phosphate. L-Histidinol phosphate + 2-Oxoglutarate <=> 3-(Imidazol-4-yl)-2-oxopropyl phosphate + L-Glutamate (R03243, EC 2.6.1.9). Catalysed by histidinol-phosphate aminotransferase: IX92_09525, IX92_17670.
8. L-Histidinol phosphate <=> L-Histidinol. L-Histidinol phosphate + H2O <=> L-Histidinol + Orthophosphate (R03013, EC 3.1.3.15). Catalysed by imidazoleglycerol-phosphate dehydratase / histidinol-phosphatase: IX92_09520.
9. L-Histidinol <=> L-Histidinal. L-Histidinol + NAD+ <=> L-Histidinal + NADH + H+ (R03012, EC 1.1.1.23). Catalysed by histidinol dehydrogenase: hisD (IX92_09530).
10. L-Histidinal <=> L-Histidine. L-Histidinal + H2O + NAD+ <=> L-Histidine + NADH + H+ (R01163, EC 1.1.1.23). Catalysed by histidinol dehydrogenase: hisD.

## Reaction sequence 4
1. GTP <=> 2,5-Diamino-6-(5-phospho-D-ribosylamino)pyrimidin-4(3H)-one. GTP + 4 H2O <=> Formate + 2,5-Diamino-6-(5-phospho-D-ribosylamino)pyrimidin-4(3H)-one + 2 Orthophosphate (R00425, EC 3.5.4.25). Catalysed by GTP cyclohydrolase II: IX92_05595; 3,4-dihydroxy 2-butanone 4-phosphate synthase / GTP cyclohydrolase II: IX92_11945.
2. 2,5-Diamino-6-(5-phospho-D-ribosylamino)pyrimidin-4(3H)-one <=> 5-Amino-6-(5'-phosphoribosylamino)uracil. 2,5-Diamino-6-(5-phospho-D-ribosylamino)pyrimidin-4(3H)-one + H2O <=> 5-Amino-6-(5'-phosphoribosylamino)uracil + Ammonia (R03459, EC 3.5.4.26). Catalysed by diaminohydroxyphosphoribosylaminopyrimidine deaminase / 5-amino-6-(5-phosphoribosylamino)uracil reductase: ribD (IX92_11955).
3. 5-Amino-6-(5'-phosphoribosylamino)uracil <=> 5-Amino-6-(5'-phospho-D-ribitylamino)uracil. 5-Amino-6-(5'-phospho-D-ribitylamino)uracil + NADP+ <=> 5-Amino-6-(5'-phosphoribosylamino)uracil + NADPH + H+ (R03458, EC 1.1.1.193). Catalysed by diaminohydroxyphosphoribosylaminopyrimidine deaminase / 5-amino-6-(5-phosphoribosylamino)uracil reductase: ribD.
4. 5-Amino-6-(5'-phospho-D-ribitylamino)uracil <=> 5-Amino-6-(1-D-ribitylamino)uracil. 5-Amino-6-(5'-phospho-D-ribitylamino)uracil + H2O <=> 5-Amino-6-(1-D-ribitylamino)uracil + Orthophosphate (R07280, EC 3.1.3.104). Catalysed by FMN hydrolase / 5-amino-6-(5-phospho-D-ribitylamino)uracil phosphatase: IX92_00745.
5. New starting compound: D-Ribulose 5-phosphate <=> L-3,4-Dihydroxybutan-2-one 4-phosphate. D-Ribulose 5-phosphate <=> L-3,4-Dihydroxybutan-2-one 4-phosphate + Formate (R07281, EC 4.1.99.12). Catalysed by 3,4-dihydroxy 2-butanone 4-phosphate synthase: IX92_08490, IX92_28470; 3,4-dihydroxy 2-butanone 4-phosphate synthase / GTP cyclohydrolase II: IX92_11945.
6. 5-Amino-6-(1-D-ribitylamino)uracil + L-3,4-Dihydroxybutan-2-one 4-phosphate <=> 6,7-Dimethyl-8-(D-ribityl)lumazine. 5-Amino-6-(1-D-ribitylamino)uracil + L-3,4-Dihydroxybutan-2-one 4-phosphate <=> 6,7-Dimethyl-8-(D-ribityl)lumazine + 2 H2O + Orthophosphate (R04457, EC 2.5.1.78). Catalysed by 6,7-dimethyl-8-ribityllumazine synthase: ribH (IX92_11940).
7. 6,7-Dimethyl-8-(D-ribityl)lumazine <=> Riboflavin. 2 6,7-Dimethyl-8-(D-ribityl)lumazine <=> Riboflavin + 5-Amino-6-(1-D-ribitylamino)uracil (R00066, EC 2.5.1.9). Catalysed by riboflavin synthase: IX92_07765, IX92_08495, IX92_11950.
8. Riboflavin <=> FMN. ATP + Riboflavin <=> ADP + FMN (R00549, EC 2.7.1.26). Catalysed by riboflavin kinase / FMN adenylyltransferase: IX92_02050.
9. FMN <=> FAD. ATP + FMN <=> Diphosphate + FAD (R00161, EC 2.7.7.2). Catalysed by riboflavin kinase / FMN adenylyltransferase: IX92_02050.

## Reaction sequence 5
1. Chorismate <=> Isochorismate (R01717, EC 5.4.4.2). Catalysed by menaquinone-specific isochorismate synthase: IX92_04405.
2. Isochorismate <=> 2-Succinyl-5-enolpyruvyl-6-hydroxy-3-cyclohexene-1-carboxylate. Isochorismate + 2-Oxoglutarate <=> 2-Succinyl-5-enolpyruvyl-6-hydroxy-3-cyclohexene-1-carboxylate + CO2 (R08165, EC 2.2.1.9). Catalysed by 2-succinyl-5-enolpyruvyl-6-hydroxy-3-cyclohexene-1-carboxylate synthase: IX92_04410.
3. 2-Succinyl-5-enolpyruvyl-6-hydroxy-3-cyclohexene-1-carboxylate <=> (1R,6R)-6-Hydroxy-2-succinylcyclohexa-2,4-diene-1-carboxylate. 2-Succinyl-5-enolpyruvyl-6-hydroxy-3-cyclohexene-1-carboxylate <=> (1R,6R)-6-Hydroxy-2-succinylcyclohexa-2,4-diene-1-carboxylate + Pyruvate (R08166, EC 4.2.99.20). Catalysed by 2-succinyl-6-hydroxy-2,4-cyclohexadiene-1-carboxylate synthase: IX92_04415.
4. (1R,6R)-6-Hydroxy-2-succinylcyclohexa-2,4-diene-1-carboxylate <=> 2-Succinylbenzoate. 2-Succinylbenzoate + H2O <=> (1R,6R)-6-Hydroxy-2-succinylcyclohexa-2,4-diene-1-carboxylate (R04031, EC 4.2.1.113). Catalysed by o-succinylbenzoate synthase: IX92_04425.
5. 2-Succinylbenzoate <=> 2-Succinylbenzoyl-CoA. ATP + 2-Succinylbenzoate + CoA <=> AMP + Diphosphate + 2-Succinylbenzoyl-CoA (R04030, EC 6.2.1.26). Catalysed by o-succinylbenzoate---CoA ligase: IX92_04430.
6. 2-Succinylbenzoyl-CoA <=> 1,4-Dihydroxy-2-naphthoyl-CoA. 2-Succinylbenzoyl-CoA <=> 1,4-Dihydroxy-2-naphthoyl-CoA + H2O (R07263, EC 4.1.3.36). Catalysed by naphthoate synthase: IX92_04420.
7. 1,4-Dihydroxy-2-naphthoyl-CoA <=> 1,4-Dihydroxy-2-naphthoate. 1,4-Dihydroxy-2-naphthoyl-CoA + H2O <=> 1,4-Dihydroxy-2-naphthoate + CoA (R07262, EC 3.1.2.28). Catalysed by 1,4-dihydroxy-2-naphthoyl-CoA hydrolase: IX92_20370.
8. 1,4-Dihydroxy-2-naphthoate + all-trans-Polyprenyl diphosphate <=> Demethylmenaquinol. all-trans-Polyprenyl diphosphate + 1,4-Dihydroxy-2-naphthoate <=> Demethylmenaquinol + Diphosphate + CO2 (R10757, EC 2.5.1.74). Catalysed by 1,4-dihydroxy-2-naphthoate polyprenyltransferase: IX92_14060.
9. Demethylmenaquinol <=> Menaquinol. Demethylmenaquinol + S-Adenosyl-L-methionine <=> Menaquinol + S-Adenosyl-L-homocysteine (R09736, EC 2.1.1.163). Catalysed by demethylmenaquinone methyltransferase / 2-methoxy-6-polyprenyl-1,4-benzoquinol methylase: ubiE (IX92_00315).

## Reaction sequence 6
1. Chorismate <=> 4-Hydroxybenzoate. 4-Hydroxybenzoate + Pyruvate <=> Chorismate (R01302, EC 4.1.3.40). Catalysed by chorismate lyase: IX92_00890.
2. 4-Hydroxybenzoate + all-trans-Polyprenyl diphosphate <=> 4-Hydroxy-3-polyprenylbenzoate. all-trans-Polyprenyl diphosphate + 4-Hydroxybenzoate <=> 4-Hydroxy-3-polyprenylbenzoate + Diphosphate (R05000, EC 2.5.1.39). Catalysed by 4-hydroxybenzoate polyprenyltransferase: ubiA (IX92_00895).
3. 4-Hydroxy-3-polyprenylbenzoate <=> 2-Polyprenylphenol. 2-Polyprenylphenol + CO2 <=> 4-Hydroxy-3-polyprenylbenzoate (R04985, EC 4.1.1.98). Catalysed by 4-hydroxy-3-polyprenylbenzoate decarboxylase: IX92_00630; flavin prenyltransferase: IX92_13600.
4. 2-Polyprenylphenol <=> 2-Polyprenyl-6-hydroxyphenol. 2-Polyprenylphenol + NADPH + H+ + Oxygen <=> 2-Polyprenyl-6-hydroxyphenol + NADP+ + H2O (R08768, EC 1.14.13.240). Catalysed by 2-polyprenylphenol 6-hydroxylase: IX92_01705.
5. 2-Polyprenyl-6-hydroxyphenol <=> 2-Polyprenyl-6-methoxyphenol. 2-Polyprenyl-6-hydroxyphenol + S-Adenosyl-L-methionine <=> 2-Polyprenyl-6-methoxyphenol + S-Adenosyl-L-homocysteine (R08769, EC 2.1.1.222). Catalysed by 2-polyprenyl-6-hydroxyphenyl methylase / 3-demethylubiquinone-9 3-methyltransferase: IX92_08215.
6. 2-Polyprenyl-6-methoxyphenol <=> 2-Methoxy-6-all-trans-polyprenyl-1,4-benzoquinol. 2-Polyprenyl-6-methoxyphenol + Oxygen <=> 2-Methoxy-6-all-trans-polyprenyl-1,4-benzoquinol + H2O (R12658, EC 1.14.13.-). Catalysed by 2-octaprenyl-6-methoxyphenol hydroxylase: IX92_01700.
7. 2-Methoxy-6-all-trans-polyprenyl-1,4-benzoquinol <=> 5-Methoxy-2-methyl-3-(all-trans-polyprenyl)benzene-1,4-diol. S-Adenosyl-L-methionine + 2-Methoxy-6-all-trans-polyprenyl-1,4-benzoquinol <=> S-Adenosyl-L-homocysteine + 5-Methoxy-2-methyl-3-(all-trans-polyprenyl)benzene-1,4-diol (R09737, EC 2.1.1.201). Catalysed by demethylmenaquinone methyltransferase / 2-methoxy-6-polyprenyl-1,4-benzoquinol methylase: ubiE.
8. 5-Methoxy-2-methyl-3-(all-trans-polyprenyl)benzene-1,4-diol <=> 3-Demethylubiquinol. 5-Methoxy-2-methyl-3-(all-trans-polyprenyl)benzene-1,4-diol + Reduced acceptor + Oxygen <=> 3-Demethylubiquinol + Acceptor + H2O (R12067, EC 1.14.99.60). Catalysed by 3-demethoxyubiquinol 3-hydroxylase: ubiF (IX92_11545).
9. 3-Demethylubiquinol <=> Ubiquinol. S-Adenosyl-L-methionine + 3-Demethylubiquinol <=> S-Adenosyl-L-homocysteine + Ubiquinol (R12657, EC 2.1.1.64). Catalysed by 2-polyprenyl-6-hydroxyphenyl methylase / 3-demethylubiquinone-9 3-methyltransferase: IX92_08215.

## Reaction sequence 7
1. Phosphoenolpyruvate + D-Erythrose 4-phosphate <=> 2-Dehydro-3-deoxy-D-arabino-heptonate 7-phosphate. Phosphoenolpyruvate + D-Erythrose 4-phosphate + H2O <=> 2-Dehydro-3-deoxy-D-arabino-heptonate 7-phosphate + Orthophosphate (R01826, EC 2.5.1.54). Catalysed by 3-deoxy-7-phosphoheptulonate synthase: IX92_02125, IX92_06785, IX92_23135.
2. 2-Dehydro-3-deoxy-D-arabino-heptonate 7-phosphate <=> 3-Dehydroquinate. 2-Dehydro-3-deoxy-D-arabino-heptonate 7-phosphate <=> 3-Dehydroquinate + Orthophosphate (R03083, EC 4.2.3.4). Catalysed by 3-dehydroquinate synthase: IX92_14145.
3. 3-Dehydroquinate <=> 3-Dehydroshikimate. 3-Dehydroquinate <=> 3-Dehydroshikimate + H2O (R03084, EC 4.2.1.10). Catalysed by 3-dehydroquinate dehydratase II: IX92_14935.
4. 3-Dehydroshikimate <=> Shikimate. Shikimate + NADP+ <=> 3-Dehydroshikimate + NADPH + H+ (R02413, EC 1.1.1.25). Catalysed by shikimate dehydrogenase: IX92_15745.
5. Shikimate <=> Shikimate 3-phosphate. ATP + Shikimate <=> ADP + Shikimate 3-phosphate (R02412, EC 2.7.1.71). Catalysed by shikimate kinase: aroK (IX92_14150).
6. Shikimate 3-phosphate <=> 5-O-(1-Carboxyvinyl)-3-phosphoshikimate. Phosphoenolpyruvate + Shikimate 3-phosphate <=> Orthophosphate + 5-O-(1-Carboxyvinyl)-3-phosphoshikimate (R03460, EC 2.5.1.19). Catalysed by 3-phosphoshikimate 1-carboxyvinyltransferase: IX92_10125.
7. 5-O-(1-Carboxyvinyl)-3-phosphoshikimate <=> Chorismate. 5-O-(1-Carboxyvinyl)-3-phosphoshikimate <=> Chorismate + Orthophosphate (R01714, EC 4.2.3.5). Catalysed by chorismate synthase: IX92_03580.

## Reaction sequence 8
1. Chorismate <=> Anthranilate. Chorismate + Ammonia <=> Anthranilate + Pyruvate + H2O (R00985, EC 4.1.3.27). Catalysed by anthranilate synthase component I: IX92_05330; anthranilate synthase component II: IX92_05325. Alternatively: Chorismate + L-Glutamine <=> Anthranilate + Pyruvate + L-Glutamate (R00986, EC 4.1.3.27). Catalysed by anthranilate synthase component I: IX92_05330; anthranilate synthase component II: IX92_05325.
2. Anthranilate <=> N-(5-Phospho-D-ribosyl)anthranilate. N-(5-Phospho-D-ribosyl)anthranilate + Diphosphate <=> Anthranilate + 5-Phospho-alpha-D-ribose 1-diphosphate (R01073, EC 2.4.2.18). Catalysed by anthranilate phosphoribosyltransferase: IX92_05320.
3. N-(5-Phospho-D-ribosyl)anthranilate <=> 1-(2-Carboxyphenylamino)-1-deoxy-D-ribulose 5-phosphate (R03509, EC 5.3.1.24). Catalysed by indole-3-glycerol phosphate synthase / phosphoribosylanthranilate isomerase: IX92_05315.
4. 1-(2-Carboxyphenylamino)-1-deoxy-D-ribulose 5-phosphate <=> Indoleglycerol phosphate. 1-(2-Carboxyphenylamino)-1-deoxy-D-ribulose 5-phosphate <=> Indoleglycerol phosphate + CO2 + H2O (R03508, EC 4.1.1.48). Catalysed by indole-3-glycerol phosphate synthase / phosphoribosylanthranilate isomerase: IX92_05315.
5. Indoleglycerol phosphate <=> L-Tryptophan. L-Serine + Indoleglycerol phosphate <=> L-Tryptophan + D-Glyceraldehyde 3-phosphate + H2O (R02722, EC 4.2.1.20). Catalysed by tryptophan synthase alpha chain: IX92_05305; tryptophan synthase beta chain: IX92_05310.

## Reaction sequence 9
1. Acetyl-CoA + Oxaloacetate <=> Citrate. Citrate + CoA <=> Acetyl-CoA + H2O + Oxaloacetate (R00351, EC 2.3.3.1, 2.3.3.5). Catalysed by citrate synthase: gltA (IX92_03195); 2-methylcitrate synthase: IX92_06665.
2. Citrate <=> cis-Aconitate. Citrate <=> cis-Aconitate + H2O (R01325, EC 4.2.1.3). Catalysed by aconitate hydratase 2 / 2-methylisocitrate dehydratase: IX92_12785.
3. cis-Aconitate <=> Isocitrate. Isocitrate <=> cis-Aconitate + H2O (R01900, EC 4.2.1.3). Catalysed by aconitate hydratase 2 / 2-methylisocitrate dehydratase: IX92_12785.
4. Isocitrate <=> Glyoxylate. Isocitrate <=> Succinate + Glyoxylate (R00479, EC 4.1.3.1). Catalysed by isocitrate/methylisocitrate lyase: IX92_02545.
5. Acetyl-CoA + Glyoxylate <=> (S)-Malate. (S)-Malate + CoA <=> Acetyl-CoA + H2O + Glyoxylate (R00472, EC 2.3.3.9). Catalysed by malate synthase: IX92_02540, IX92_16170.
6. (S)-Malate <=> Oxaloacetate. (S)-Malate + NAD+ <=> Oxaloacetate + NADH + H+ (R00342, EC 1.1.1.37). Catalysed by malate dehydrogenase: IX92_01165.

## Reaction sequence 10
1. L-Aspartate <=> 4-Phospho-L-aspartate. ATP + L-Aspartate <=> ADP + 4-Phospho-L-aspartate (R00480, EC 2.7.2.4). Catalysed by aspartate kinase: IX92_01285, IX92_13570, IX92_28075; bifunctional aspartokinase / homoserine dehydrogenase 1: thrA (IX92_01910); bifunctional aspartokinase / homoserine dehydrogenase 2: metL (IX92_15120).
2. 4-Phospho-L-aspartate <=> L-Aspartate 4-semialdehyde. L-Aspartate 4-semialdehyde + Orthophosphate + NADP+ <=> 4-Phospho-L-aspartate + NADPH + H+ (R02291, EC 1.2.1.11). Catalysed by aspartate-semialdehyde dehydrogenase: IX92_03635, IX92_10310.
3. L-Aspartate 4-semialdehyde <=> L-Homoserine. L-Homoserine + NAD+ <=> L-Aspartate 4-semialdehyde + NADH + H+ (R01773, EC 1.1.1.3). Catalysed by bifunctional aspartokinase / homoserine dehydrogenase 1: thrA; bifunctional aspartokinase / homoserine dehydrogenase 2: metL. Alternatively: L-Homoserine + NADP+ <=> L-Aspartate 4-semialdehyde + NADPH + H+ (R01775, EC 1.1.1.3). Catalysed by bifunctional aspartokinase / homoserine dehydrogenase 1: thrA; bifunctional aspartokinase / homoserine dehydrogenase 2: metL.
4. L-Homoserine <=> O-Phospho-L-homoserine. ATP + L-Homoserine <=> ADP + O-Phospho-L-homoserine (R01771, EC 2.7.1.39). Catalysed by homoserine kinase: IX92_01915.
5. O-Phospho-L-homoserine <=> L-Threonine. O-Phospho-L-homoserine + H2O <=> L-Threonine + Orthophosphate (R01466, EC 4.2.3.1). Catalysed by threonine synthase: IX92_01920.

## Reaction sequence 11
1. 3-Methyl-2-oxobutanoic acid + Acetyl-CoA <=> alpha-Isopropylmalate. alpha-Isopropylmalate + CoA <=> Acetyl-CoA + 3-Methyl-2-oxobutanoic acid + H2O (R01213, EC 2.3.3.13). Catalysed by 2-isopropylmalate synthase: IX92_01625.
2. alpha-Isopropylmalate <=> (2R,3S)-3-Isopropylmalate. alpha-Isopropylmalate <=> 2-Isopropylmaleate + H2O (R03968, EC 4.2.1.33). Catalysed by 3-isopropylmalate/(R)-2-methylmalate dehydratase large subunit: IX92_01615; 3-isopropylmalate/(R)-2-methylmalate dehydratase small subunit: leuD (IX92_01610). Then: (2R,3S)-3-Isopropylmalate <=> 2-Isopropylmaleate + H2O (R04001, EC 4.2.1.33). Catalysed by 3-isopropylmalate/(R)-2-methylmalate dehydratase large subunit: IX92_01615; 3-isopropylmalate/(R)-2-methylmalate dehydratase small subunit: leuD.
3. (2R,3S)-3-Isopropylmalate => 4-Methyl-2-oxopentanoate. (2R,3S)-3-Isopropylmalate + NAD+ <=> (2S)-2-Isopropyl-3-oxosuccinate + NADH + H+ (R04426, EC 1.1.1.85). Catalysed by 3-isopropylmalate dehydrogenase: IX92_01620. Then: 4-Methyl-2-oxopentanoate + CO2 <=> (2S)-2-Isopropyl-3-oxosuccinate (R01652). Non-enzymatic.

## Reaction sequence 12
1. L-Lysine <=> N6-Hydroxy-L-lysine. L-Lysine + Oxygen + NADPH + H+ <=> N6-Hydroxy-L-lysine + NADP+ + H2O (R00448, EC 1.14.13.59). Catalysed by lysine N6-hydroxylase: IX92_17060.
2. N6-Hydroxy-L-lysine <=> N6-Acetyl-N6-hydroxy-L-lysine. Acetyl-CoA + N6-Hydroxy-L-lysine <=> CoA + N6-Acetyl-N6-hydroxy-L-lysine (R03168, EC 2.3.1.102). Catalysed by acetyl CoA:N6-hydroxylysine acetyl transferase: IX92_07900, IX92_17050.
3. N6-Acetyl-N6-hydroxy-L-lysine + Citrate <=> N2-Citryl-N6-acetyl-N6-hydroxy-L-lysine. Citrate + N6-Acetyl-N6-hydroxy-L-lysine + ATP <=> N2-Citryl-N6-acetyl-N6-hydroxy-L-lysine + AMP + Diphosphate (R10090, EC 6.3.2.38). Catalysed by N2-citryl-N6-acetyl-N6-hydroxylysine synthase: IX92_17045.
4. N2-Citryl-N6-acetyl-N6-hydroxy-L-lysine <=> Aerobactin. N2-Citryl-N6-acetyl-N6-hydroxy-L-lysine + N6-Acetyl-N6-hydroxy-L-lysine + ATP <=> Aerobactin + AMP + Diphosphate (R10091, EC 6.3.2.39). Catalysed by aerobactin synthase: IX92_17055.

## Reaction sequence 13
1. Chorismate <=> Prephenate (R01715, EC 5.4.99.5). Catalysed by chorismate mutase: IX92_20110; chorismate mutase / prephenate dehydratase: pheA (IX92_02175); chorismate mutase / prephenate dehydrogenase: tyrA (IX92_02130).
2. Prephenate <=> Phenylpyruvate. Prephenate <=> Phenylpyruvate + H2O + CO2 (R01373, EC 4.2.1.51, 4.2.1.91). Catalysed by cyclohexadienyl dehydratase: IX92_00080; chorismate mutase / prephenate dehydratase: pheA.
3. Phenylpyruvate <=> L-Phenylalanine. L-Phenylalanine + 2-Oxoglutarate <=> Phenylpyruvate + L-Glutamate (R00694, EC 2.6.1.1, 2.6.1.57, 2.6.1.9). Catalysed by aspartate aminotransferase: IX92_19790; histidinol-phosphate aminotransferase: IX92_09525, IX92_17670; aromatic-amino-acid transaminase: IX92_05460.

## Reaction sequence 14
1. L-Serine <=> O-Acetyl-L-serine. L-Serine + Acetyl-CoA <=> O-Acetyl-L-serine + CoA (R00586, EC 2.3.1.30). Catalysed by serine O-acetyltransferase: cysE (IX92_15025), IX92_23065.
2. O-Acetyl-L-serine + Hydrogen sulfide <=> L-Cysteine. O-Acetyl-L-serine + Hydrogen sulfide <=> L-Cysteine + Acetate (R00897, EC 2.5.1.47). Catalysed by cysteine synthase: IX92_04460, IX92_11525.

## Reaction sequence 15
1. D-Glyceraldehyde 3-phosphate + Pyruvate <=> 1-Deoxy-D-xylulose 5-phosphate. Pyruvate + D-Glyceraldehyde 3-phosphate <=> 1-Deoxy-D-xylulose 5-phosphate + CO2 (R05636, EC 2.2.1.7). Catalysed by 1-deoxy-D-xylulose-5-phosphate synthase: IX92_03270.
2. 1-Deoxy-D-xylulose 5-phosphate <=> 2-C-Methyl-D-erythritol 4-phosphate. 2-C-Methyl-D-erythritol 4-phosphate + NADP+ <=> 1-Deoxy-D-xylulose 5-phosphate + NADPH + H+ (R05688, EC 1.1.1.267). Catalysed by 1-deoxy-D-xylulose-5-phosphate reductoisomerase: IX92_11875.
3. 2-C-Methyl-D-erythritol 4-phosphate <=> 4-(Cytidine 5'-diphospho)-2-C-methyl-D-erythritol. 2-C-Methyl-D-erythritol 4-phosphate + CTP <=> 4-(Cytidine 5'-diphospho)-2-C-methyl-D-erythritol + Diphosphate (R05633, EC 2.7.7.60). Catalysed by 2-C-methyl-D-erythritol 4-phosphate cytidylyltransferase: IX92_13025.
4. 4-(Cytidine 5'-diphospho)-2-C-methyl-D-erythritol <=> 2-Phospho-4-(cytidine 5'-diphospho)-2-C-methyl-D-erythritol. 4-(Cytidine 5'-diphospho)-2-C-methyl-D-erythritol + ATP <=> 2-Phospho-4-(cytidine 5'-diphospho)-2-C-methyl-D-erythritol + ADP (R05634, EC 2.7.1.148). Catalysed by 4-diphosphocytidyl-2-C-methyl-D-erythritol kinase: IX92_11100.
5. 2-Phospho-4-(cytidine 5'-diphospho)-2-C-methyl-D-erythritol <=> 2-C-Methyl-D-erythritol 2,4-cyclodiphosphate. 2-Phospho-4-(cytidine 5'-diphospho)-2-C-methyl-D-erythritol <=> 2-C-Methyl-D-erythritol 2,4-cyclodiphosphate + CMP (R05637, EC 4.6.1.12). Catalysed by 2-C-methyl-D-erythritol 2,4-cyclodiphosphate synthase: ispF (IX92_13020).

This pathway is Biosynthesis of secondary metabolites - Vibrio coralliilyticus RE98.
KEGG pathway vcy01110
Class: Pathway map
